Reactions with no subsystem in an organism or community that the file does not name (part 6 of 8)
Subsystem of Model Exported from COBRA Toolbox (pwendering/COMMIT), a genome-scale metabolic model of an organism or community that the file does not name. It holds 1804 reactions and 980 genes.

reaction | equation | compartment | EC | gene rule | PMID
MNXR99460_c | D-Fructose 1-phosphate ⇌ D-Glyceraldehyde + Dihydroxyacetone phosphate | cytosol | - | Soil787|Soil787.peg.5117 or Soil787|Soil787.peg.5132 or Soil787|Soil787.peg.5698 | -
MNXR95709_c | H+ + NADH + D-Glyceraldehyde ⇌ NAD+ + Glycerol | cytosol | - | Soil787|Soil787.peg.5850 | -
MNXR100348_c | ATP + Glycerol → H+ + Glycerol 3-phosphate + ADP | cytosol | - | Soil787|Soil787.peg.5095 | -
MNXR99894_c | H2O + Glycerol 3-phosphate → Glycerol + Phosphate | cytosol | - | Soil787|Soil787.peg.117 or Soil787|Soil787.peg.3347 | -
MNXR99880_c | Ubiquinone-8 + Glycerol 3-phosphate → Ubiquinol-8 + Dihydroxyacetone phosphate | cytosol | - | Soil787|Soil787.peg.5094 | -
MNXR99470_c | L-Fuculose 1-phosphate ⇌ L-Lactaldehyde + Dihydroxyacetone phosphate | cytosol | - | Soil787|Soil787.peg.3390 or Soil787|Soil787.peg.5134 | -
MNXR101018_c | H2O + L-Lactaldehyde + NAD+ → 2 H+ + NADH + L-Lactate | cytosol | - | Soil787|Soil787.peg.2770 or Soil787|Soil787.peg.3584 | -
MNXR107413_c | Propane-1,2-diol + NAD+ ⇌ H+ + NADH + L-Lactaldehyde | cytosol | - | Soil787|Soil787.peg.891 | -
MNXR101551_c | Dihydroxyacetone phosphate → Methylglyoxal + Phosphate | cytosol | - | Soil787|Soil787.peg.3225 or Soil787|Soil787.peg.4726 (can also be spontaneous) | -
MNXR95788_c | H+ + Methylglyoxal + NADPH → Acetol + NADP+ | cytosol | - | Soil787|Soil787.peg.1198 or Soil787|Soil787.peg.18 or Soil787|Soil787.peg.6389 | -
MNXR95790_c | H+ + NADH + Acetol → NAD+ + (R)-Propane-1,2-diol | cytosol | - | - | -
MNXR94682_c | (R)-Propane-1,2-diol → H2O + Propanal | cytosol | - | - | -
MNXR95754_c | H2O + NADP+ + Propanal → 2 H+ + Propionate (n-C3:0) + NADPH | cytosol | - | Soil787|Soil787.peg.3584 | -
MNXR100355_c_2 | Methylglyoxal + Reduced glutathione → (R)-S-Lactoylglutathione | cytosol | - | Soil787|Soil787.peg.3581 or Soil787|Soil787.peg.38 or Soil787|Soil787.peg.6427 | -
MNXR100353_c | (R)-S-Lactoylglutathione + H2O → H+ + D-Lactate + Reduced glutathione | cytosol | - | Soil787|Soil787.peg.5099 or Soil787|Soil787.peg.5143 or Soil787|Soil787.peg.5373 | -
MNXR100446_c | Hydrogen peroxide + 2 Reduced glutathione → Oxidized glutathione + 2 H2O | cytosol | - | Soil787|Soil787.peg.2340 or Soil787|Soil787.peg.2490 or Soil787|Soil787.peg.32 | -
MNXR100098_c | H+ + Oxidized glutathione + NADPH → NADP+ + 2 Reduced glutathione | cytosol | - | Soil787|Soil787.peg.3100 or Soil787|Soil787.peg.2176 | -
MNXR100441_c | Adenosine 5'-phosphosulfate + 2 Reduced glutathione → 2 H+ + 3 Sulfite + AMP + Oxidized glutathione | cytosol | - | Soil787|Soil787.peg.6194 | -
MNXR100097_c | 2 Reduced glutathione + NAD+ ⇌ H+ + NADH + Oxidized glutathione | cytosol | - | Soil787|Soil787.peg.3100 or Soil787|Soil787.peg.2176 | -
MNXR100354_c | H2O + Methylglyoxal → H+ + D-Lactate | cytosol | - | Soil787|Soil787.peg.1445 | -
MNXR114036_c | H+ + NADH + Methylglyoxal → Acetol + NAD+ | cytosol | - | Soil787|Soil787.peg.928 or Soil787|Soil787.peg.4210 | -
MNXR101010_c | H+ + Methylglyoxal + NADPH → L-Lactaldehyde + NADP+ | cytosol | - | Soil787|Soil787.peg.3809 or Soil787|Soil787.peg.3899 | -
MNXR106430_c | H2O + Methylglyoxal + NAD+ → 2 H+ + NADH + Pyruvate | cytosol | - | Soil787|Soil787.peg.3584 or Soil787|Soil787.peg.284 or Soil787|Soil787.peg.5219 or Soil787|Soil787.peg.3339 | -
MNXR103400_c | Iminoaspartate + Dihydroxyacetone phosphate → 2 H2O + Quinolinate + Phosphate | cytosol | - | Soil787|Soil787.peg.5913 | -
MNXR101980_c | 2 H+ + Quinolinate + 5-Phospho-alpha-D-ribose 1-diphosphate → Diphosphate + CO2 + Nicotinate D-ribonucleotide | cytosol | - | Soil787|Soil787.peg.5911 | -
MNXR99877_c | NADP+ + Glycerol 3-phosphate ⇌ H+ + NADPH + Dihydroxyacetone phosphate | cytosol | - | Soil787|Soil787.peg.3174 | -
MNXR99875_c | H+ + FAD + Glycerol 3-phosphate ⇌ FADH2 + Dihydroxyacetone phosphate | cytosol | - | Soil787|Soil787.peg.5094 | -
MNXR95764_c | H2O + Dihydroxyacetone phosphate → Dihydroxyacetone + Phosphate | cytosol | - | Soil787|Soil787.peg.33 or Soil787|Soil787.peg.3501 or Soil787|Soil787.peg.6301 | -
MNXR99876_c | H+ + NADH + Dihydroxyacetone phosphate → Glycerol 3-phosphate + NAD+ | cytosol | - | Soil787|Soil787.peg.3174 | -
MNXR135864_c | H2O + 2-hexadec-9-enoyl-sn-glycerol 3-phosphate ⇌ 2 H+ + Glycerol 3-phosphate + hexadecenoate | cytosol | - | Soil787|Soil787.peg.2467 | -
MNXR99881_c | Menaquinone 8 + Glycerol 3-phosphate → Menaquinol 8 + Dihydroxyacetone phosphate | cytosol | - | Soil787|Soil787.peg.5094 | -
MNXR120583_c | Myristoyl ACP + Glycerol 3-phosphate → 1-tetradecanoyl-sn-glycerol 3-phosphate + Acyl carrier protein | cytosol | - | (Soil787|Soil787.peg.1353 and Soil787|Soil787.peg.3173) or Soil787|Soil787.peg.3305 | -
MNXR99882_c | 2-Demethylmenaquinone 8 + Glycerol 3-phosphate → 2-Demethylmenaquinol 8 + Dihydroxyacetone phosphate | cytosol | - | Soil787|Soil787.peg.5094 | -
MNXR119581_c | Glycerol 3-phosphate + an electron-transfer quinone → Dihydroxyacetone phosphate + an electron-transfer quinol | cytosol | - | Soil787|Soil787.peg.5094 | -
MNXR116791_c | Nitrate + an electron-transfer quinol → Nitrite + H2O + an electron-transfer quinone | cytosol | - | Soil787|Soil787.peg.883 | -
MNXR115842_c | (S)-Dihydroorotate + an electron-transfer quinone → Orotate + an electron-transfer quinol | cytosol | - | Soil787|Soil787.peg.104 | -
MNXR123402_c | Glycolate + an electron-transfer quinone → Glyoxylate + an electron-transfer quinol | cytosol | - | Soil787|Soil787.peg.6584 or Soil787|Soil787.peg.6585 | -
MNXR116093_c | H+ + NAD(P)H + an electron-transfer quinone → NAD(P)+ + an electron-transfer quinol | cytosol | - | Soil787|Soil787.peg.2592 or Soil787|Soil787.peg.2617 or Soil787|Soil787.peg.2924 | -
MNXR116038_c | an electron-transfer quinone + (S)-malate → Oxaloacetate + an electron-transfer quinol | cytosol | - | Soil787|Soil787.peg.2756 | -
MNXR101715_c | O2 + (S)-malate ⇌ Hydrogen peroxide + Oxaloacetate | cytosol | - | Soil787|Soil787.peg.2756 | -
MNXR97508_c | FAD + (S)-malate ⇌ FADH2 + Oxaloacetate | cytosol | - | Soil787|Soil787.peg.2756 | -
MNXR97508_c_r | FADH2 + Oxaloacetate → FAD + (S)-malate | cytosol | - | Soil787|Soil787.peg.2756 | -
MNXR99705_c | (S)-malate ⇌ H2O + Fumarate | cytosol | - | Soil787|Soil787.peg.5741 | -
MNXR99636_c | FADH2 + Fumarate → H+ + Succinate + FAD | cytosol | - | (Soil787|Soil787.peg.4160 and Soil787|Soil787.peg.4158 and Soil787|Soil787.peg.2460) or Soil787|Soil787.peg.4159 | -
MNXR106516_c | Succinate + NAD+ ⇌ H+ + NADH + Fumarate | cytosol | - | Soil787|Soil787.peg.4159 or Soil787|Soil787.peg.5912 | -
MNXR97425_c | (S)-Dihydroorotate + Fumarate → Orotate + Succinate | cytosol | - | Soil787|Soil787.peg.1172 | -
MNXR123892_c | Ubiquinone + Succinate → Ubiquinol + Fumarate | cytosol | - | Soil787|Soil787.peg.4159 or Soil787|Soil787.peg.4160 or Soil787|Soil787.peg.4158 | -
MNXR113981_c | coenzyme M + coenzyme B + Fumarate ⇌ CoB-CoM heterodisulfide + Succinate | cytosol | - | Soil787|Soil787.peg.5912 | -
MNXR107552_c | Succinate + D-cystathionine ⇌ L-Cysteine + O-Succinyl-L-homoserine | cytosol | - | Soil787|Soil787.peg.1845 or Soil787|Soil787.peg.1844 | -
MNXR95637_c | L-Cysteine + O Acetyl L homoserine → H+ + Acetate + L-Cystathionine | cytosol | - | Soil787|Soil787.peg.1116 or Soil787|Soil787.peg.1845 | -
MNXR97012_c | H2O + L-Cystathionine → Ammonium + 2-Oxobutanoate + L-Cysteine | cytosol | - | Soil787|Soil787.peg.1845 | -
MNXR104381_c | L-Cysteine + O-Succinyl-L-homoserine → H+ + L Cystathionine + Succinate | cytosol | - | Soil787|Soil787.peg.1845 | -
MNXR97014_c | L Cystathionine + H2O → Ammonium + 2-Oxobutanoate + L-Cysteine | cytosol | - | Soil787|Soil787.peg.1845 | -
MNXR103120_c | ATP + D-4'-Phosphopantothenate + L-Cysteine → 2 H+ + Diphosphate + AMP + N-((R)-4-Phosphopantothenoyl)-L-cysteine | cytosol | - | Soil787|Soil787.peg.1403 | -
MNXR138714_c | H+ + N-((R)-4-Phosphopantothenoyl)-L-cysteine → CO2 + Pantetheine 4'-phosphate | cytosol | - | Soil787|Soil787.peg.1403 | -
MNXR138056_c | H+ + ATP + Pantetheine 4'-phosphate → Diphosphate + Dephospho-CoA | cytosol | - | Soil787|Soil787.peg.1359 | -
MNXR97762_c | ATP + Dephospho-CoA → H+ + CoA + ADP | cytosol | - | Soil787|Soil787.peg.2864 or Soil787|Soil787.peg.6521 | -
MNXR141973_c | ATP + Phosphopantetheine ⇌ Diphosphate + Dephospho-CoA | cytosol | - | Soil787|Soil787.peg.1359 | -
MNXR138252_c | H2O + Dephospho-CoA ⇌ AMP + 4'-phosphopantetheine | cytosol | - | Soil787|Soil787.peg.5932 | -
MNXR95892_c | H+ + ATP + 4'-phosphopantetheine → Diphosphate + Dephospho-CoA | cytosol | - | Soil787|Soil787.peg.1359 | -
MNXR141985_c | H+ + N-((R)-4-Phosphopantothenoyl)-L-cysteine → CO2 + Phosphopantetheine | cytosol | - | Soil787|Soil787.peg.1403 and Soil787|Soil787.peg.1403 | -
MNXR103098_c | H+ + N-((R)-4-Phosphopantothenoyl)-L-cysteine → CO2 + 4'-phosphopantetheine | cytosol | - | Soil787|Soil787.peg.1403 | -
MNXR96994_c | H2O + L-Cysteine → H+ + Ammonium + Pyruvate + Hydrogen sulfide | cytosol | - | Soil787|Soil787.peg.1844 or Soil787|Soil787.peg.1116 | -
MNXR104382_c | O-Succinyl-L-homoserine + Hydrogen sulfide → Homocysteine + Succinate | cytosol | - | Soil787|Soil787.peg.1694 | -
MNXR104634_c | L-selenocysteine + O-Succinyl-L-homoserine ⇌ Succinate + L-selenocystathionine | cytosol | - | Soil787|Soil787.peg.1845 or Soil787|Soil787.peg.1844 | -
MNXR104317_c | seleno-L-homocysteine + L-Serine ⇌ H2O + L-selenocystathionine | cytosol | - | Soil787|Soil787.peg.5907 or Soil787|Soil787.peg.1892 or Soil787|Soil787.peg.4999 | -
MNXR95631_c | O Acetyl L homoserine + Hydrogen sulfide → Homocysteine + Acetate | cytosol | - | Soil787|Soil787.peg.1694 | -
MNXR96994_c | H2O + L-Cysteine → 2 Ammonium + Pyruvate + hydrogen sulfide | cytosol | - | Soil787|Soil787.peg.6331 | -
MNXR103119_c | D-4'-Phosphopantothenate + L-Cysteine + CTP → H+ + Diphosphate + CMP + N-((R)-4-Phosphopantothenoyl)-L-cysteine | cytosol | - | Soil787|Soil787.peg.1403 | -
MNXR107552_c_r | L-Cysteine + O-Succinyl-L-homoserine → Succinate + D-cystathionine | cytosol | - | Soil787|Soil787.peg.1845 or Soil787|Soil787.peg.1844 | -
MNXR138196_c | L Cystathionine + H2O → Ammonium + Pyruvate + L-Homocysteine | cytosol | - | Soil787|Soil787.peg.1844 | -
MNXR138506_c | 2 S-Adenosyl-L-methionine + L-Homocysteine → H+ + S-Adenosyl-L-homocysteine + L-Methionine | cytosol | - | Soil787|Soil787.peg.1408 | -
MNXR119519_c | 2-keto-4-methylthiobutyrate + L-Glutamine ⇌ 2-oxoglutaramate + L-Methionine | cytosol | - | Soil787|Soil787.peg.3256 | -
MNXR105306_c | H2O + 2-oxoglutaramate → 2 Ammonium + 2-Oxoglutarate | cytosol | - | Soil787|Soil787.peg.3258 | -
MNXR100086_c | H+ + Ammonium + 2-Oxoglutarate + NADPH → H2O + NADP+ + L-Glutamate | cytosol | - | Soil787|Soil787.peg.542 | -
MNXR115983_c | D-threo-isocitrate + NADP+ ⇌ CO2 + 2-Oxoglutarate + NADPH | cytosol | - | Soil787|Soil787.peg.1626 | -
R11768_c | H2O + 2 5 Dioxopentanoate + NAD+ ⇌ H+ + NADH + 2-Oxoglutarate | cytosol | - | Soil787|Soil787.peg.284 | -
MNXR113967_c | 2 S-Adenosyl-L-methionine + tRNA containing 6-isopentenyladenosine + Sulfur donor ⇌ 5'-Deoxyadenosine + L-Methionine + 2-Thio-N6-dimethylallyladenine in tRNA | cytosol | - | Soil787|Soil787.peg.1211 | -
MNXR139032_c | H2O + L-Homocysteine → 2 Ammonium + 2-Oxobutanoate + hydrogen sulfide | cytosol | - | Soil787|Soil787.peg.1845 or Soil787|Soil787.peg.1844 | -
MNXR138197_c | L-Serine + L-Homocysteine ⇌ H2O + L-Cystathionine | cytosol | - | Soil787|Soil787.peg.5907 or Soil787|Soil787.peg.1892 or Soil787|Soil787.peg.4999 | -
MNXR138161_c | H2O + L-Cystathionine → Ammonium + Pyruvate + L-Homocysteine | cytosol | - | Soil787|Soil787.peg.1844 or Soil787|Soil787.peg.1845 | -
MNXR104383_c | Methanethiol + O-Succinyl-L-homoserine → H+ + Succinate + L-Methionine | cytosol | - | Soil787|Soil787.peg.1845 | -
MNXR104384_c | H2O + O-Succinyl-L-homoserine → H+ + Ammonium + 2-Oxobutanoate + Succinate | cytosol | - | Soil787|Soil787.peg.1116 or Soil787|Soil787.peg.1845 | -
MNXR99705_c_r | H2O + Fumarate → (S)-malate | cytosol | - | Soil787|Soil787.peg.5741 | -
MNXR140502_c | L-Proline + an electron-transfer quinone → H+ + an electron-transfer quinol + (S)-1-pyrroline-5-carboxylate | cytosol | - | Soil787|Soil787.peg.3339 | -
MNXR140138_c | 2 H+ + NAD(P)H + (S)-1-pyrroline-5-carboxylate → L-Proline + NAD(P)+ | cytosol | - | Soil787|Soil787.peg.3252 or Soil787|Soil787.peg.3478 | -
MNXR103187_c | L-Proline + FAD ⇌ 1-Pyrroline-5-carboxylate + FADH2 | cytosol | - | Soil787|Soil787.peg.3338 | -
MNXR102302_c | 2 H+ + 1-Pyrroline-5-carboxylate + NADPH → L-Proline + NADP+ | cytosol | - | Soil787|Soil787.peg.3252 or Soil787|Soil787.peg.3478 | -
MNXR116506_c | L-proline amide + H2O ⇌ L-Proline + 2 Ammonium | cytosol | - | Soil787|Soil787.peg.1998 | -
MNXR110502_c | L-Proline + Peptidyl-carrier protein + ATP ⇌ Diphosphate + AMP + L-Prolyl-[pcp] | cytosol | - | Soil787|Soil787.peg.3857 or Soil787|Soil787.peg.3861 | -
R12057_c | Peptidyl-carrier protein + (L-Prolyl)adenylate ⇌ AMP + L-Prolyl-[pcp] | cytosol | - | Soil787|Soil787.peg.3857 or Soil787|Soil787.peg.3861 | -
MNXR139796_c | L-Proline + FAD ⇌ FADH2 + (S)-1-pyrroline-5-carboxylate | cytosol | - | Soil787|Soil787.peg.3338 | -
MNXR138985_c | 2 H2O + NAD+ + (S)-1-pyrroline-5-carboxylate → H+ + NADH + 2 L-Glutamate | cytosol | - | Soil787|Soil787.peg.3339 | -
R12056_c | L-Proline + ATP ⇌ Diphosphate + (L-Prolyl)adenylate | cytosol | - | Soil787|Soil787.peg.3857 or Soil787|Soil787.peg.3861 | -
MNXR102303_c | 2 H+ + NADH + 1-Pyrroline-5-carboxylate → L-Proline + NAD+ | cytosol | - | Soil787|Soil787.peg.3478 | -
MNXR99890_c | O2 + Glycerol 3-phosphate → Hydrogen peroxide + Dihydroxyacetone phosphate | cytosol | - | Soil787|Soil787.peg.5094 | -
MNXR95711_c | H+ + D-Glyceraldehyde + NADPH → NADP+ + Glycerol | cytosol | - | Soil787|Soil787.peg.4210 | -
MNXR100310_c | H2O + D-Glyceraldehyde + NAD+ → 2 H+ + NADH + (R)-Glycerate | cytosol | - | Soil787|Soil787.peg.3584 | -
MNXR141907_c | H2O + D-Glyceraldehyde + NAD+ → 2 H+ + NADH + Glycerate | cytosol | - | Soil787|Soil787.peg.5219 or Soil787|Soil787.peg.3584 | -
MNXR141891_c | ATP + Glycerate ⇌ H+ + 3 Phosphoglycerate + ADP | cytosol | - | Soil787|Soil787.peg.4209 | -
MNXR141087_c | 3 Phosphoglycerate + ATP ⇌ 3-Phospho-D-glyceroyl phosphate + ADP | cytosol | - | Soil787|Soil787.peg.5620 | -
MNXR133115_c | D-Glycerate 2-phosphate ⇌ 3 Phosphoglycerate | cytosol | - | Soil787|Soil787.peg.5622 | -
MNXR132639_c | 3 Phosphoglycerate + NAD+ ⇌ H+ + NADH + 3-Phosphohydroxypyruvate | cytosol | - | Soil787|Soil787.peg.3150 or Soil787|Soil787.peg.5246 or Soil787|Soil787.peg.65 | -
MNXR102535_c | 2 D-Glucose 6-phosphate ⇌ 2 β-D-fructofuranose 6-phosphate | cytosol | - | Soil787|Soil787.peg.5266 | -
MNXR101382_c | D-mannopyranose 6-phosphate ⇌ 2 β-D-fructofuranose 6-phosphate | cytosol | - | Soil787|Soil787.peg.2402 or Soil787|Soil787.peg.4637 or Soil787|Soil787.peg.5175 | -
MNXR101311_c | NAD+ + D-Mannitol 1-phosphate ⇌ H+ + NADH + 2 β-D-fructofuranose 6-phosphate | cytosol | - | Soil787|Soil787.peg.6854 | -
MNXR139083_c | Diphosphate + 2 β-D-fructofuranose 6-phosphate ⇌ H+ + Phosphate + 2 β-D-fructose 1,6-bisphosphate | cytosol | - | Soil787|Soil787.peg.63 | -
MNXR138998_c | ATP + 2 D-Fructose ⇌ ADP + 2 β-D-fructofuranose 6-phosphate | cytosol | - | Soil787|Soil787.peg.4316 or Soil787|Soil787.peg.3880 or Soil787|Soil787.peg.5391 | -
MNXR102536_c | alpha-D-glucose 6-phosphate ⇌ 2 β-D-fructofuranose 6-phosphate | cytosol | - | Soil787|Soil787.peg.5266 | -
MNXR104285_c | D-Sorbitol 6-phosphate + NAD+ ⇌ H+ + NADH + 2 β-D-fructofuranose 6-phosphate | cytosol | - | Soil787|Soil787.peg.1350 or Soil787|Soil787.peg.2083 or Soil787|Soil787.peg.4266 or Soil787|Soil787.peg.607 or Soil787|Soil787.peg.2487 or Soil787|Soil787.peg.6693 | -
MNXR99912_c | D-Glucose 6-phosphate + H2O → D-Glucose + Phosphate | cytosol | - | Soil787|Soil787.peg.117 or Soil787|Soil787.peg.3347 | -
MNXR100612_c | ATP + D-Glucose → H+ + D-Glucose 6-phosphate + ADP | cytosol | - | Soil787|Soil787.peg.3921 or Soil787|Soil787.peg.5610 | -
MNXR140129_c | alpha-D-glucopyranose 1-phosphate ⇌ 2 D-Glucose 6-phosphate | cytosol | - | Soil787|Soil787.peg.5490 | -
MNXR104925_c | H2O + 2 Alpha,alpha'-Trehalose 6-phosphate ⇌ 2 D-Glucose 6-phosphate + D-Glucose | cytosol | - | Soil787|Soil787.peg.1464 or Soil787|Soil787.peg.3793 | -
MNXR97317_c | Melibiose + H2O ⇌ D-Galactose + D-Glucose | cytosol | - | Soil787|Soil787.peg.6799 or Soil787|Soil787.peg.6794 or Soil787|Soil787.peg.5364 or Soil787|Soil787.peg.3415 or Soil787|Soil787.peg.6663 or Soil787|Soil787.peg.3013 or Soil787|Soil787.peg.488 | -
MNXR99985_c | ATP + D-Galactose ⇌ H+ + Alpha-D-Galactose 1-phosphate + ADP | cytosol | - | Soil787|Soil787.peg.5041 or Soil787|Soil787.peg.5302 | -
MNXR101747_c | H2O + Manninotriose ⇌ Melibiose + D-Galactose | cytosol | - | Soil787|Soil787.peg.5364 or Soil787|Soil787.peg.6794 or Soil787|Soil787.peg.6799 or Soil787|Soil787.peg.488 or Soil787|Soil787.peg.6663 or Soil787|Soil787.peg.3013 or Soil787|Soil787.peg.3415 | -
MNXR100002_c | H2O + 4 D-Galactose + O2 ⇌ D-Galactonate + Hydrogen peroxide | cytosol | - | Soil787|Soil787.peg.4284 | -
MNXR99957_c | D-Galactonate → 2-Dehydro-3-deoxy-D-galactonate + H2O | cytosol | - | Soil787|Soil787.peg.5747 | -
MNXR97213_c | 2-Dehydro-3-deoxy-D-galactonate + ATP → H+ + ADP + 2-Dehydro-3-deoxy-D-galactonate 6-phosphate | cytosol | - | - | -
MNXR101747_c | H2O + Manninotriose ⇌ 4 D-Galactose + Melibiose | cytosol | - | Soil787|Soil787.peg.3415 or Soil787|Soil787.peg.5364 or Soil787|Soil787.peg.6794 or Soil787|Soil787.peg.3013 | -
MNXR138470_c | H2O + Melibiose → D-Galactose + D-Glucose | cytosol | - | Soil787|Soil787.peg.3013 or Soil787|Soil787.peg.3415 or Soil787|Soil787.peg.3840 or Soil787|Soil787.peg.5364 | -
MNXR134274_c | D-Glucose ⇌ beta D Glucose | cytosol | - | Soil787|Soil787.peg.6001 | -
MNXR107082_c | alpha-D-glucopyranose ⇌ beta D Glucose | cytosol | - | Soil787|Soil787.peg.6001 | -
R11791_c | H2O + Isomaltose ⇌ beta D Glucose + D-Glucose | cytosol | - | Soil787|Soil787.peg.1618 | -
MNXR107699_c | D-Glucose + Protein N(pi)-phospho-L-histidine → alpha-D-glucose 6-phosphate + a [protein]-L-histidine | cytosol | - | Soil787|Soil787.peg.102 or Soil787|Soil787.peg.1447 | -
MNXR107678_c | D-mannitol + Protein N(pi)-phospho-L-histidine ⇌ a [protein]-L-histidine + D-Mannitol 1-phosphate | cytosol | - | Soil787|Soil787.peg.6857 | -
MNXR139186_c | Protein N(pi)-phospho-L-histidine + 2 D-Fructose ⇌ D-Fructose 1-phosphate + a [protein]-L-histidine | cytosol | - | Soil787|Soil787.peg.5678 | -
MNXR99652_c | D-Fructose 1-phosphate + ATP → H+ + D-Fructose 1,6-bisphosphate + ADP | cytosol | - | Soil787|Soil787.peg.5677 | -
MNXR107343_c | H2O + D-Mannitol 1-phosphate → D-mannitol + Phosphate | cytosol | - | Soil787|Soil787.peg.3755 | -
MNXR140007_c | H2O + Melibiose → D-Galactose + D-glucopyranose | cytosol | - | Soil787|Soil787.peg.494 | -
MNXR140072_c | NADP+ + D-glucopyranose → H+ + Gluconolactone + NADPH | cytosol | - | Soil787|Soil787.peg.18 | -
MNXR140071_c | NAD+ + D-glucopyranose ⇌ H+ + NADH + Gluconolactone | cytosol | - | Soil787|Soil787.peg.4240 | -
MNXR140070_c | ATP + D-glucopyranose → H+ + 2 D-Glucose 6-phosphate + ADP | cytosol | - | Soil787|Soil787.peg.2153 or Soil787|Soil787.peg.3921 or Soil787|Soil787.peg.5610 or Soil787|Soil787.peg.6763 | -
MNXR140069_c | D-glucopyranose ⇌ 2 D-Fructose | cytosol | - | Soil787|Soil787.peg.5712 | -
MNXR139210_c | Stachyose + H2O ⇌ Manninotriose + 2 D-Fructose | cytosol | - | Soil787|Soil787.peg.4173 or Soil787|Soil787.peg.2906 or Soil787|Soil787.peg.1055 | -
MNXR140045_c | H+ + DTTP + alpha-D-glucopyranose 1-phosphate → Diphosphate + DTDPglucose | cytosol | - | Soil787|Soil787.peg.2423 or Soil787|Soil787.peg.4822 or Soil787|Soil787.peg.5297 | -
MNXR97818_c | Deoxyuridine + Phosphate ⇌ Uracil + 2-deoxy-alpha-D-ribose 1-phosphate | cytosol | - | Soil787|Soil787.peg.3119 | -
MNXR97816_c | 5,6-dihydrouracil + NAD+ ⇌ H+ + NADH + Uracil | cytosol | - | Soil787|Soil787.peg.1172 or Soil787|Soil787.peg.1173 | -
MNXR103346_c | Deoxyguanosine + Phosphate ⇌ Guanine + 2-deoxy-alpha-D-ribose 1-phosphate | cytosol | - | Soil787|Soil787.peg.3115 or Soil787|Soil787.peg.3116 | -
MNXR103116_c | 2-deoxy-alpha-D-ribose 1-phosphate ⇌ 2-Deoxy-D-ribose 5-phosphate | cytosol | - | Soil787|Soil787.peg.3114 | -
MNXR103431_c | D-Ribose + ATP → H+ + Alpha-D-Ribose 5-phosphate + ADP | cytosol | - | Soil787|Soil787.peg.3773 or Soil787|Soil787.peg.4926 | -
MNXR103410_c | Alpha-D-Ribose 5-phosphate + H2O → D-Ribose + Phosphate | cytosol | - | Soil787|Soil787.peg.117 or Soil787|Soil787.peg.3347 | -
MNXR106804_c | D-Ribose + ATP ⇌ H+ + ADP + ribose 5 phosphate | cytosol | - | Soil787|Soil787.peg.4926 or Soil787|Soil787.peg.3773 | -
MNXR106802_c | ATP + ribose 5 phosphate ⇌ H+ + AMP + 5-Phospho-alpha-D-ribose 1-diphosphate | cytosol | - | Soil787|Soil787.peg.5607 | -
MNXR106810_c | Alpha-D-Ribose 1-phosphate ⇌ ribose 5 phosphate | cytosol | - | Soil787|Soil787.peg.3114 | -
MNXR140148_c | D-Ribose + ATP → H+ + ADP + 3 ribose 5 phosphate | cytosol | - | Soil787|Soil787.peg.3773 | -
MNXR105162_c | Uridine + ATP → H+ + ADP + UMP | cytosol | - | Soil787|Soil787.peg.2533 | -
MNXR105163_c | Uridine + GTP → H+ + GDP + UMP | cytosol | - | Soil787|Soil787.peg.2533 | -
MNXR105164_c | Uridine + ITP → H+ + IDP + UMP | cytosol | - | Soil787|Soil787.peg.2533 | -
MNXR101941_c | ATP + IDP → ITP + ADP | cytosol | - | Soil787|Soil787.peg.3194 | -
MNXR100885_c | Cytidine + ITP → H+ + CMP + IDP | cytosol | - | Soil787|Soil787.peg.2533 | -
MNXR108041_c | ITP + D-Tagatose 6-phosphate ⇌ D-Tagatose 1,6-biphosphate + IDP | cytosol | - | Soil787|Soil787.peg.63 or Soil787|Soil787.peg.5677 | -
MNXR108039_c | CTP + D-Tagatose 6-phosphate ⇌ D-Tagatose 1,6-biphosphate + CDP | cytosol | - | Soil787|Soil787.peg.63 or Soil787|Soil787.peg.5677 | -
MNXR108040_c | UTP + D-Tagatose 6-phosphate ⇌ D-Tagatose 1,6-biphosphate + 2 UDP | cytosol | - | Soil787|Soil787.peg.63 or Soil787|Soil787.peg.5677 | -
MNXR101936_c | CDP + ATP → CTP + ADP | cytosol | - | Soil787|Soil787.peg.3194 or Soil787|Soil787.peg.6206 | -
MNXR102045_c | H2O + CTP → H+ + CDP + Phosphate | cytosol | - | Soil787|Soil787.peg.1395 | -
MNXR102053_c | H2O + CTP → H+ + Diphosphate + CMP | cytosol | - | Soil787|Soil787.peg.1012 or Soil787|Soil787.peg.5180 or Soil787|Soil787.peg.5932 | -
MNXR104076_c | CTP + Reduced thioredoxin → Oxidized thioredoxin + H2O + DCTP | cytosol | - | Soil787|Soil787.peg.111 | -
MNXR101886_c | DCTP + NAD+ → H+ + DCDP + NADP+ | cytosol | - | Soil787|Soil787.peg.4061 | -
MNXR97203_c | H2O + DCTP → H+ + Diphosphate + DCMP | cytosol | - | Soil787|Soil787.peg.1012 or Soil787|Soil787.peg.5180 or Soil787|Soil787.peg.5932 | -
MNXR102033_c | H2O + DCMP → Deoxycytidine + Phosphate | cytosol | - | Soil787|Soil787.peg.1945 or Soil787|Soil787.peg.6651 | -
MNXR95433_c | ATP + Deoxycytidine → H+ + DCMP + ADP | cytosol | - | Soil787|Soil787.peg.2519 | -
MNXR97185_c | H+ + H2O + DCMP → Ammonium + DUMP | cytosol | - | Soil787|Soil787.peg.3480 | -
MNXR105160_c | DUMP + ATP → DUDP + ADP | cytosol | - | Soil787|Soil787.peg.5963 | -
MNXR97053_c | DCMP + ATP → DCDP + ADP | cytosol | - | Soil787|Soil787.peg.3165 | -
MNXR97207_c | H+ + H2O + Deoxycytidine → Ammonium + Deoxyuridine | cytosol | - | Soil787|Soil787.peg.5977 | -
MNXR100892_c | H2O + ITP → H+ + IDP + Phosphate | cytosol | - | Soil787|Soil787.peg.1395 | -
MNXR102056_c | H2O + ITP → H+ + Diphosphate + IMP | cytosol | - | Soil787|Soil787.peg.2299 or Soil787|Soil787.peg.5932 | -
MNXR102030_c | IMP + H2O → Inosine + Phosphate | cytosol | - | Soil787|Soil787.peg.3291 or Soil787|Soil787.peg.6424 | -
MNXR100844_c | H2O + Inosine → Hypoxanthine + D-Ribose | cytosol | - | Soil787|Soil787.peg.3767 | -
MNXR100830_c | IMP + H2O + NAD+ ⇌ H+ + NADH + XMP | cytosol | - | Soil787|Soil787.peg.5446 or Soil787|Soil787.peg.6737 or Soil787|Soil787.peg.5237 or Soil787|Soil787.peg.1491 | -
MNXR102029_c | H2O + XMP → Xanthosine + Phosphate | cytosol | - | Soil787|Soil787.peg.3291 or Soil787|Soil787.peg.6424 | -
MNXR103349_c | Xanthosine + Phosphate → Xanthine + Alpha-D-Ribose 1-phosphate | cytosol | - | Soil787|Soil787.peg.3115 or Soil787|Soil787.peg.3116 | -
MNXR100383_c | 2 Ammonium + XMP + ATP → 2 H+ + Diphosphate + GMP + AMP | cytosol | - | Soil787|Soil787.peg.6129 | -
MNXR97040_c | H2O + Cytidine → D-Ribose + Cytosine | cytosol | - | Soil787|Soil787.peg.3767 or Soil787|Soil787.peg.3768 or Soil787|Soil787.peg.3781 | -
MNXR96927_c | H+ + H2O + Cytosine → Ammonium + Uracil | cytosol | - | Soil787|Soil787.peg.1715 or Soil787|Soil787.peg.1720 | -
MNXR97041_c | ATP + Cytidine → H+ + CMP + ADP | cytosol | - | Soil787|Soil787.peg.2533 | -
MNXR97042_c | Cytidine + GTP → H+ + GDP + CMP | cytosol | - | Soil787|Soil787.peg.2533 | -
MNXR105173_c | UTP + Cytidine ⇌ H+ + UDP + CMP | cytosol | - | Soil787|Soil787.peg.2533 or Soil787|Soil787.peg.3927 or Soil787|Soil787.peg.6338 or Soil787|Soil787.peg.6434 | -
MNXR106478_c | ATP + NDP → ADP + Nucleoside triphosphate | cytosol | - | Soil787|Soil787.peg.3194 | -
MNXR94784_c | H+ + 2 Dehydro D gluconate + NADPH → D-Gluconate + NADP+ | cytosol | - | Soil787|Soil787.peg.3150 or Soil787|Soil787.peg.5246 or Soil787|Soil787.peg.65 | -
MNXR139050_c | D-Gluconate → H2O + 2-Dehydro-3-deoxy-D-gluconate | cytosol | - | Soil787|Soil787.peg.5747 | -
MNXR138209_c | ATP + 2-Dehydro-3-deoxy-D-gluconate → H+ + 2-Dehydro-3-deoxy-D-gluconate 6-phosphate + ADP | cytosol | - | Soil787|Soil787.peg.6108 | -
MNXR139051_c | 2-Dehydro-3-deoxy-D-gluconate + NAD+ ⇌ H+ + NADH + 3-deoxy-D-glycero-2,5-hexodiulosonate | cytosol | - | Soil787|Soil787.peg.3406 | -
MNXR95750_c | H2O + NADP+ + Acetaldehyde → 2 H+ + Acetate + NADPH | cytosol | - | Soil787|Soil787.peg.3584 | -
MNXR95726_c | H+ + NADPH + Acetaldehyde → Ethanol + NADP+ | cytosol | - | Soil787|Soil787.peg.3809 or Soil787|Soil787.peg.3899 | -
MNXR114203_c | Tabtoxin + H2O ⇌ L-Threonine + Tabtoxinine-beta-lactam | cytosol | - | Soil787|Soil787.peg.1068 or Soil787|Soil787.peg.336 | -
MNXR114204_c | L-Threonine + Tabtoxinine-beta-lactam + ATP ⇌ Tabtoxin + ADP + Phosphate | cytosol | - | Soil787|Soil787.peg.1068 or Soil787|Soil787.peg.336 | -
MNXR116785_c | CoA + H2O + NAD+ + (S)-methylmalonate-semialdehyde → H+ + NADH + Bicarbonate + Propanoyl-CoA | cytosol | - | Soil787|Soil787.peg.5697 | -
MNXR95644_c | 5-amino-1-(5-phospho-D-ribosyl)imidazole + ATP + Bicarbonate → H+ + 5-phosphoribosyl-5-carboxyaminoimidazole + ADP + Phosphate | cytosol | - | Soil787|Soil787.peg.4057 | -
MNXR96485_c | H2O + 2 ATP + L-Glutamine + Bicarbonate → 2 H+ + Carbamoyl phosphate + 2 ADP + L-Glutamate + Phosphate | cytosol | - | Soil787|Soil787.peg.1538 or (Soil787|Soil787.peg.1538 and Soil787|Soil787.peg.1539) | -
MNXR100482_c | CO2 + H2O ⇌ H+ + Bicarbonate | cytosol | - | Soil787|Soil787.peg.3671 (can also be spontaneous) | -
MNXR114256_c | ATP + Bicarbonate ⇌ Carboxyphosphate + ADP | cytosol | - | Soil787|Soil787.peg.1538 or Soil787|Soil787.peg.1539 | -
MNXR114257_c | Carboxyphosphate + 2 Ammonium ⇌ carbamate + Phosphate | cytosol | - | Soil787|Soil787.peg.1538 or Soil787|Soil787.peg.1539 | -
MNXR95762_c | H2O + NAD+ + (S)-methylmalonate-semialdehyde ⇌ H+ + NADH + methylmalonate | cytosol | - | Soil787|Soil787.peg.3584 or Soil787|Soil787.peg.284 or Soil787|Soil787.peg.5219 | -
MNXR100664_c | ATP + 4-Amino-5-hydroxymethyl-2-methylpyrimidine → H+ + ADP + 4-Amino-2-methyl-5-phosphomethylpyrimidine | cytosol | - | Soil787|Soil787.peg.647 | -
MNXR103045_c | ATP + 4-Amino-2-methyl-5-phosphomethylpyrimidine → 2-Methyl-4-amino-5-hydroxymethylpyrimidine diphosphate + ADP | cytosol | - | Soil787|Soil787.peg.647 | -
MNXR94806_c | 2-Methyl-4-amino-5-hydroxymethylpyrimidine diphosphate + H2O → H+ + 4-Amino-2-methyl-5-phosphomethylpyrimidine + Phosphate | cytosol | - | Soil787|Soil787.peg.6416 or Soil787|Soil787.peg.6844 | -
MNXR103158_c | ATP + L-Aspartate + 5-amino-1-(5-phospho-D-ribosyl)imidazole-4-carboxylate → H+ + ADP + Phosphate + SAICAR | cytosol | - | Soil787|Soil787.peg.4703 | -
MNXR100325_c | H+ + NADH + Hydroxypyruvate → (R)-Glycerate + NAD+ | cytosol | - | Soil787|Soil787.peg.3150 or Soil787|Soil787.peg.5246 | -
MNXR100336_c | H+ + Hydroxypyruvate + NADPH → (R)-Glycerate + NADP+ | cytosol | - | Soil787|Soil787.peg.3150 or Soil787|Soil787.peg.5246 or Soil787|Soil787.peg.65 or Soil787|Soil787.peg.5192 or Soil787|Soil787.peg.4866 or Soil787|Soil787.peg.5267 | -
MNXR101876_c | H+ + NADH + 2-Demethylmenaquinone 8 → 2-Demethylmenaquinol 8 + NAD+ | cytosol | - | Soil787|Soil787.peg.5469 | -
MNXR101893_c | H+ + 2-Demethylmenaquinone 8 + NADPH → NADP+ + 2-Demethylmenaquinol 8 | cytosol | - | Soil787|Soil787.peg.2924 | -
MNXR95823_c | S-Adenosyl-L-methionine + 2-Demethylmenaquinone 8 → H+ + S-Adenosyl-L-homocysteine + Menaquinone 8 | cytosol | - | Soil787|Soil787.peg.2802 | -
MNXR96092_c | L-Aspartate + Menaquinone 8 → H+ + Menaquinol 8 + Iminoaspartate | cytosol | - | Soil787|Soil787.peg.5912 | -
MNXR97421_c | (S)-Dihydroorotate + Menaquinone 8 → Menaquinol 8 + Orotate | cytosol | - | Soil787|Soil787.peg.104 | -
MNXR99213_c | FADH2 + Menaquinone 8 → Menaquinol 8 + FAD | cytosol | - | Soil787|Soil787.peg.2470 or (Soil787|Soil787.peg.2472 and Soil787|Soil787.peg.3009 and Soil787|Soil787.peg.3010) | -
MNXR101863_c | H+ + NADH + Menaquinone 8 → Menaquinol 8 + NAD+ | cytosol | - | Soil787|Soil787.peg.5469 | -
MNXR101892_c | H+ + Menaquinone 8 + NADPH → Menaquinol 8 + NADP+ | cytosol | - | Soil787|Soil787.peg.2924 | -
MNXR101441_c | Menaquinone 8 + L-Malate → Menaquinol 8 + Oxaloacetate | cytosol | - | Soil787|Soil787.peg.2756 | -
MNXR100392_c | H2O + Guanosine → D-Ribose + Guanine | cytosol | - | Soil787|Soil787.peg.3767 or Soil787|Soil787.peg.3768 or Soil787|Soil787.peg.3781 | -
MNXR95748_c | 2 H+ + NADH + Beta-Alanine ⇌ H2O + 3 Aminopropanal + NAD+ | cytosol | - | Soil787|Soil787.peg.3584 or Soil787|Soil787.peg.5219 | -
MNXR141944_c | Beta-Alanine + ATP + Pantoate → 2 H+ + Diphosphate + AMP + (R)-Pantothenate | cytosol | - | Soil787|Soil787.peg.3231 | -
MNXR138955_c | 4 H+ + O2 + 4 Ferrocytochrome C ⇌ 2 H2O + 4 Ferricytochrome c C42H52FeN8O6S2 | cytosol | - | Soil787|Soil787.peg.627 or Soil787|Soil787.peg.626 or Soil787|Soil787.peg.625 | -
MNXR139901_c | Ubiquinol + 2 Cytochromes-C-Oxidized ⇌ 2 H+ + Ubiquinone + 4 Ferrocytochrome C | cytosol | - | Soil787|Soil787.peg.1243 | -
MNXR140037_c | 4 H+ + O2 + 8 Ferrocytochrome C → 2 H2O + 4 Cytochromes-C-Oxidized | cytosol | - | Soil787|Soil787.peg.626 or Soil787|Soil787.peg.4632 or Soil787|Soil787.peg.2525 or Soil787|Soil787.peg.627 or Soil787|Soil787.peg.625 | -
MNXR102049_c | H2O + DGTP → H+ + Diphosphate + DGMP | cytosol | - | Soil787|Soil787.peg.169 or Soil787|Soil787.peg.5932 | -
MNXR102038_c | H2O + DGMP → Deoxyguanosine + Phosphate | cytosol | - | Soil787|Soil787.peg.1945 or Soil787|Soil787.peg.6651 | -
MNXR97323_c | ATP + Deoxyguanosine ⇌ H+ + DGMP + ADP | cytosol | - | Soil787|Soil787.peg.2519 and Soil787|Soil787.peg.2519 | -
MNXR102057_c | H2O + DGTP → H+ + Inorganic triphosphate + Deoxyguanosine | cytosol | - | Soil787|Soil787.peg.685 | -
MNXR95451_c | AMP + Inorganic triphosphate ⇌ Diphosphate + ADP | cytosol | - | Soil787|Soil787.peg.6206 | -
MNXR103069_c | H2O + Inorganic triphosphate → H+ + Diphosphate + Phosphate | cytosol | - | Soil787|Soil787.peg.1628 | -
MNXR97809_c | H2O + DTTP → H+ + Diphosphate + DTMP | cytosol | - | Soil787|Soil787.peg.5932 | -
MNXR112349_c | 2 UDP-N-acetyl-D-glucosamine + di-trans,octa-cis-undecaprenyl phosphate → Undecaprenyl diphospho N acetyl glucosamine + UMP | cytosol | - | Soil787|Soil787.peg.5494 | -
MNXR141025_c | 2 UDP-N-acetyl-D-glucosamine ⇌ UDP-N-acetyl-alpha-D-mannosamine | cytosol | - | Soil787|Soil787.peg.6706 | -
MNXR117388_c | O2 + 4 a menaquinol → 4 a menaquinone + 2 H2O | cytosol | - | Soil787|Soil787.peg.625 or Soil787|Soil787.peg.626 or Soil787|Soil787.peg.627 or Soil787|Soil787.peg.2525 or Soil787|Soil787.peg.4631 or Soil787|Soil787.peg.4632 | -
MNXR123387_c | H+ + NADH + 2 a menaquinone → 2 a menaquinol + NAD+ | cytosol | - | Soil787|Soil787.peg.4140 | -
MNXR138975_c | H+ + O2 + NADPH + L-Arginine → H2O + NADP+ + N omega Hydroxyarginine | cytosol | - | Soil787|Soil787.peg.660 | -
R11712_c | 2 O2 + 2 L-Arginine + 4 Flavodoxin (reduced) - obsolete ⇌ 2 H2O + 4 Flavodoxin (oxidized) - obsolete + 2 N omega Hydroxyarginine | cytosol | - | Soil787|Soil787.peg.660 | -
R11713_c | 2 O2 + 2 Flavodoxin (reduced) - obsolete + 2 N omega Hydroxyarginine ⇌ 2 H2O + 2 L-Citrulline + 2 Nitric oxide + 2 Flavodoxin (oxidized) - obsolete | cytosol | - | Soil787|Soil787.peg.660 | -
MNXR101996_c | NADH + 2 Nitric oxide + 2 O2 → H+ + 2 Nitrate + NAD+ | cytosol | - | Soil787|Soil787.peg.5725 | -
MNXR101997_c | 2 Nitric oxide + 2 O2 + NADPH → H+ + 2 Nitrate + NADP+ | cytosol | - | Soil787|Soil787.peg.5725 | -
MNXR118172_c | 2 O2 + 2 L-Arginine + 2 Flavodoxin (reduced) - obsolete → 2 H2O + 2 Nω-hydroxy-L-arginine + 2 Flavodoxin (oxidized) - obsolete | cytosol | - | Soil787|Soil787.peg.660 | -
MNXR118173_c | 2 O2 + 2 Nω-hydroxy-L-arginine + Flavodoxin (reduced) - obsolete → 2 H+ + 2 H2O + 2 L-Citrulline + 2 Nitric oxide + Flavodoxin (oxidized) - obsolete | cytosol | - | Soil787|Soil787.peg.660 | -
MNXR118174_c | 4 O2 + 2 L-Arginine + 3 Flavodoxin (reduced) - obsolete → 2 H+ + 4 H2O + 2 L-Citrulline + 2 Nitric oxide + 3 Flavodoxin (oxidized) - obsolete | cytosol | - | Soil787|Soil787.peg.660 | -
MNXR104279_c | Sedoheptulose 1,7-bisphosphate + H2O → 2 Sedoheptulose 7-phosphate + Phosphate | cytosol | - | Soil787|Soil787.peg.3807 or Soil787|Soil787.peg.5208 | -
MNXR140843_c | O2 + L-Tryptophan → N Formylkynurenine | cytosol | - | Soil787|Soil787.peg.2721 | -
MNXR140022_c | H2O + N Formylkynurenine → H+ + L Kynurenine + Formate | cytosol | - | Soil787|Soil787.peg.2722 | -
MNXR100946_c | H2O + L Kynurenine → H+ + L-Alanine + 2 3 Hydroxyanthranilate | cytosol | - | Soil787|Soil787.peg.2720 | -
MNXR99889_c | C'-(3-Indolyl)-glycerol 3-phosphate → Indole + Glyceraldehyde 3-phosphate | cytosol | - | Soil787|Soil787.peg.3205 | -
MNXR104946_c | Indole + L-Serine → H2O + L-Tryptophan | cytosol | - | Soil787|Soil787.peg.3204 | -
MNXR96059_c | H2O + ATP + L-Glutamine + L-Aspartate → H+ + Diphosphate + AMP + L-Asparagine + L-Glutamate | cytosol | - | Soil787|Soil787.peg.2298 or Soil787|Soil787.peg.4109 | -
MNXR96056_c | L-Asparagine + H2O → Ammonium + L-Aspartate | cytosol | - | Soil787|Soil787.peg.3579 or Soil787|Soil787.peg.5827 | -
MNXR96060_c | Ammonium + ATP + L-Aspartate → H+ + Diphosphate + AMP + L-Asparagine | cytosol | - | Soil787|Soil787.peg.5827 | -
MNXR96077_c | H+ + L-Aspartate → CO2 + Beta-Alanine | cytosol | - | Soil787|Soil787.peg.2992 or Soil787|Soil787.peg.3002 or Soil787|Soil787.peg.3232 | -
MNXR96088_c | H2O + O2 + L-Aspartate → Ammonium + Hydrogen peroxide + Oxaloacetate | cytosol | - | Soil787|Soil787.peg.5912 | -
MNXR96091_c | Ubiquinone-8 + L-Aspartate → H+ + Ubiquinol-8 + Iminoaspartate | cytosol | - | Soil787|Soil787.peg.5912 | -
MNXR96094_c | O2 + L-Aspartate → H+ + Hydrogen peroxide + Iminoaspartate | cytosol | - | Soil787|Soil787.peg.5912 | -
MNXR96099_c | L-Aspartate → Ammonium + Fumarate | cytosol | - | Soil787|Soil787.peg.3874 | -
MNXR105129_c | 2-keto-4-methylthiobutyrate + L-Aspartate → Oxaloacetate + L-Methionine | cytosol | - | Soil787|Soil787.peg.3256 | -
MNXR96085_c | ATP + L-Aspartate → 4-Phospho-L-aspartate + ADP | cytosol | - | Soil787|Soil787.peg.1238 or Soil787|Soil787.peg.3045 | -
MNXR96039_c_2 | H+ + 4-Phospho-L-aspartate + NADPH → L-Aspartate 4-semialdehyde + NADP+ + Phosphate | cytosol | - | Soil787|Soil787.peg.5442 | -
MNXR96945_c | UTP + H2O + ATP + L-Glutamine → 2 H+ + CTP + ADP + L-Glutamate + Phosphate | cytosol | - | Soil787|Soil787.peg.4482 or Soil787|Soil787.peg.4978 | -
MNXR100030_c | H2O + L-Glutamine → Ammonium + L-Glutamate | cytosol | - | Soil787|Soil787.peg.1910 or Soil787|Soil787.peg.5827 | -